One subsystem of 2702.166 (emmamglass/bacterialvaginosis_interactions), a genome-scale metabolic model of Gardnerella vaginalis: 6 reactions and 5 genes.
The model file names no subsystems; reactions are grouped by the subsystem or pathway that their identifiers have in BiGG, VMH, KEGG or MetaCyc, so a group may be only a fragment of its pathway.
Gene identifiers with a prefix, such as gvh:HMPREF9231_1244, appear to be sequence matches in KEGG and can belong to other species.

reaction | equation | compartment | EC | gene rule | PMID
1.1.1.8-RXN | NAD + Glycerol-3-phosphate ⇌ NADH + H+ + Glycerone-phosphate | cytosol | 1.1.1.8, 1.1.1.94 | gvh:HMPREF9231_1244 | -
Glycerol-3-Phosphate Dehydrogenase (Nad(P)+)-(Nadp) | NADP + Glycerol-3-phosphate ⇌ NADPH + H+ + Glycerone-phosphate | cytosol | 1.1.1.94 | gvh:HMPREF9231_1244 | -
CTP:phosphatidate cytidyltransferase | CTP + 1,2-diacyl-sn-glycerol 3-phosphate ⇌ PPi + CDP-diacylglycerol | cytosol | 2.7.7.41 | gvg:HMPREF0421_20811 | -
Cdp-Diacylglycerol:Phosphatidylglycerol 3-Phosphatidyltransferase | CDP-diacylglycerol + Phosphatidylglycerol ⇌ Cardiolipin + CMP + H+ | cytosol | 2.7.8.- | gvg:HMPREF0421_20814 | -
CDPdiacylglycerol:sn-glycerol-3-phosphate 3-phosphatidyltransferase | Glycerol-3-phosphate + CDP-diacylglycerol ⇌ Phosphatidylglycerophosphate + CMP + H+ | cytosol | 2.7.8.5 | gvg:HMPREF0421_20870 or gvh:HMPREF9231_0710 | -
CTP:sn-glycerol-3-phosphate cytidylyltransferase | CTP + Glycerol-3-phosphate ⇌ PPi + CDPglycerol | cytosol | 2.7.7.39 | - | -

Subsystem: Glycerophospholipid metabolism